KBase model GCF_000007385.1: Sulfur metabolism
Organism: Xanthomonas oryzae pv. oryzae KACC 10331
3 reactions and 2 genes.
The model file names no subsystems; reactions are grouped by the subsystem or pathway that their identifiers have in BiGG, VMH, KEGG or MetaCyc, so a group may be only a fragment of its pathway.

reaction | equation | compartment | EC | gene rule | PMID
rxn05256_c0: AMP,sulfite:thioredoxin-disulfide oxidoreductase(adenosine-5'-phosphosulfate-forming) | APS + trdrd => AMP + H+ + Sulfite + trdox | cytosol | 1.8.4.10 | XOO_RS16765 | -
rxn00623_c0: hydrogen-sulfide:NADP+ oxidoreductase | 3 H2O + 3 NADP + H2S <=> 3 NADPH + 3 H+ + Sulfite | cytosol | 1.8.1.2, 1.8.2.2 | XOO_RS16760 | -
rxn05239_c0: adenosine 3',5'-bisphosphate,sulfite:oxidized-thioredoxin oxidoreductase (3'-phosphoadenosine-5'-phosphosulfate -forming) | 3-phosphoadenylylsulfate + trdrd => Adenosine 3-5-bisphosphate + H+ + Sulfite + trdox | cytosol | 1.8.4.8 | XOO_RS16765 | -